Cardiolipin Biosynthesis CL(18:1(11Z)/18:1(9Z)/20:4(5Z,8Z,11Z,14Z)/22:5(7Z,10Z,13Z,16Z,19Z)) (SMP0094110, PW095131)

Organism: Rattus norvegicus
Category: Metabolic

Description
Cardiolipin (CL) is an important component of the inner mitochondrial membrane where it constitutes about 20% of the total lipid composition. It is essential for the optimal function of numerous enzymes that are involved in mitochondrial energy metabolism (Wikipedia). Cardiolipin biosynthesis occurs mainly in the mitochondria, but there also exists an alternative synthesis route for CDP-diacylglycerol that takes place in the endoplasmic reticulum. This second route may supplement this pathway. All membrane-localized enzymes are coloured dark green in the image. First, dihydroxyacetone phosphate (or glycerone phosphate) from glycolysis is used by the cytosolic enzyme glycerol-3-phosphate dehydrogenase [NAD(+)] to synthesize sn-glycerol 3-phosphate. Second, the mitochondrial outer membrane enzyme glycerol-3-phosphate acyltransferase esterifies an acyl-group to the sn-1 position of sn-glycerol 3-phosphate to form 1-acyl-sn-glycerol 3-phosphate (lysophosphatidic acid or LPA). Third, the enzyme 1-acyl-sn-glycerol-3-phosphate acyltransferase converts LPA into phosphatidic acid (PA or 1,2-diacyl-sn-glycerol 3-phosphate) by esterifying an acyl-group to the sn-2 position of the glycerol backbone. PA is then transferred to the inner mitochondrial membrane to continue cardiolipin synthesis. Fourth, magnesium-dependent phosphatidate cytidylyltransferase catalyzes the conversion of PA into CDP-diacylglycerol. Fifth, CDP-diacylglycerol--glycerol-3-phosphate 3-phosphatidyltransferase synthesizes phosphatidylglycerophosphate (PGP). Sixth, phosphatidylglycerophosphatase and protein-tyrosine phosphatase dephosphorylates PGP to form phosphatidylglycerol (PG). Last, cardiolipin synthase catalyzes the synthesis of cardiolipin by transferring a phosphatidyl group from a second CDP-diacylglycerol to PG. It requires a divalent metal cation cofactor.

Proteins
Phosphatidate cytidylyltransferase (Cds2, G3V8W2); Phosphatidylglycerophosphatase and protein-tyrosine phosphatase 1 (Ptpmt1, G3V7B6); CDP-diacylglycerol--glycerol-3-phosphate 3-phosphatidyltransferase (Pgs1, D4A5W8); Cardiolipin synthase (CMP-forming) (Crls1, Q5U2V5); Glycerol-3-phosphate dehydrogenase [NAD(+)] (Gpd1l, D3ZAP9); Glycerol-3-phosphate acyltransferase 2, mitochondrial (Gpat2, D3ZI76); 1-acylglycerol-3-phosphate O-acyltransferase 1

Metabolites
CDP-DG(18:1(11Z)/18:1(9Z)); CDP-DG(20:4(5Z,8Z,11Z,14Z)/22:5(7Z,10Z,13Z,16Z,19Z)); CL(18:1(11Z)/18:1(9Z)/20:4(5Z,8Z,11Z,14Z)/22:5(7Z,10Z,13Z,16Z,19Z)); Coenzyme A; Cytidine monophosphate; Cytidine triphosphate; Dihydroxyacetone phosphate; Glycerol 3-phosphate; Hydrogen Ion; LPA(18:1(11Z)/0:0); NAD; NADH; Oleoyl-CoA; PA(18:1(11Z)/18:1(9Z)); PG(18:1(11Z)/18:1(9Z)); PGP(18:1(11Z)/18:1(9Z)); Phosphate; Pyrophosphate; Water; cis-Vaccenoyl-CoA

Reactions and transport
1. NADH + Dihydroxyacetone phosphate + Hydrogen Ion => NAD + Glycerol 3-phosphate; catalysed by Glycerol-3-phosphate dehydrogenase [NAD(+)], cytoplasmic (Gpd1l)
2. Glycerol 3-phosphate + cis-Vaccenoyl-CoA => Coenzyme A + LPA(18:1(11Z)/0:0); catalysed by Glycerol-3-phosphate acyltransferase 2, mitochondrial (Gpat2)
3. Oleoyl-CoA + LPA(18:1(11Z)/0:0) => Coenzyme A + PA(18:1(11Z)/18:1(9Z)); catalysed by 1-acylglycerol-3-phosphate O-acyltransferase 1
4. Transport: PA(18:1(11Z)/18:1(9Z)) [Mitochondrial Outer Membrane] => PA(18:1(11Z)/18:1(9Z)) [Mitochondrial Inner Membrane]
5. Cytidine triphosphate + PA(18:1(11Z)/18:1(9Z)) => CDP-DG(18:1(11Z)/18:1(9Z)) + Pyrophosphate; catalysed by Phosphatidate cytidylyltransferase (Cds2); EC 2.7.7.41
6. CDP-DG(18:1(11Z)/18:1(9Z)) + Glycerol 3-phosphate => Cytidine monophosphate + PGP(18:1(11Z)/18:1(9Z)); catalysed by CDP-diacylglycerol--glycerol-3-phosphate 3-phosphatidyltransferase (Pgs1); EC 2.7.8.5
7. PGP(18:1(11Z)/18:1(9Z)) + Water => PG(18:1(11Z)/18:1(9Z)) + Phosphate; catalysed by Phosphatidylglycerophosphatase and protein-tyrosine phosphatase 1 (Ptpmt1)
8. CDP-DG(20:4(5Z,8Z,11Z,14Z)/22:5(7Z,10Z,13Z,16Z,19Z)) + PG(18:1(11Z)/18:1(9Z)) => Cytidine monophosphate + CL(18:1(11Z)/18:1(9Z)/20:4(5Z,8Z,11Z,14Z)/22:5(7Z,10Z,13Z,16Z,19Z)); catalysed by Cardiolipin synthase (CMP-forming) (Crls1)

Linked pathways
Glycolysis via Dihydroxyacetone phosphate